378_genome (pavan-kumar-s/community_modelling): guanine and guanosine salvage
Organism: an organism or community that the file does not name
18 reactions and 2 genes.

1. Adenosine:phosphate alpha-D-ribosyltransferase (rxn01138_c0), EC 2.4.2.1
   Phosphate + Adenosine ⇌ Adenine + Ribose 1-phosphate  (cytosol)
   Genes: NODE_1_858311_858991
   KEGG R01561; MetaNetX MNXR103343

2. AMP:diphosphate phospho-D-ribosyltransferase (rxn00139_c0), EC 2.4.2.8
   PRPP + Adenine → H+ + AMP + PPi  (cytosol)
   KEGG R00190; MetaNetX MNXR95482

3. Deoxyadenosine:orthophosphate ribosyltransferase (rxn01859_c0), EC 2.4.2.1
   Phosphate + Deoxyadenosine ⇌ Adenine + deoxyribose-1-phosphate  (cytosol)
   Genes: NODE_1_858311_858991
   KEGG R02557; MetaNetX MNXR103344

4. Deoxyguanosine:orthophosphate ribosyltransferase (rxn01446_c0), EC 2.4.2.1
   Phosphate + Deoxyguanosine ⇌ Guanine + deoxyribose-1-phosphate  (cytosol)
   Genes: NODE_1_858311_858991
   KEGG R01969; MetaNetX MNXR103346

5. GMP:diphosphate 5-phospho-alpha-D-ribosyltransferase (rxn00915_c0), EC 2.4.2.22
   PRPP + Guanine → H+ + PPi + GMP  (cytosol)
   KEGG R01229; MetaNetX MNXR100409

6. guanosine:phosphate alpha-D-ribosyltransferase (rxn01548_c0), EC 2.4.2.1
   Phosphate + Guanosine ⇌ Ribose 1-phosphate + Guanine  (cytosol)
   Genes: NODE_1_858311_858991
   KEGG R02147; MetaNetX MNXR103345

7. inosine:phosphate alpha-D-ribosyltransferase (rxn01358_c0), EC 2.4.2.1
   Phosphate + Inosine ⇌ Ribose 1-phosphate + HYXN  (cytosol)
   Genes: NODE_1_858311_858991
   KEGG R01863; MetaNetX MNXR103347

8. IMP:diphosphate phospho-D-ribosyltransferase (rxn00836_c0), EC 2.4.2.8
   PRPP + HYXN → H+ + PPi + IMP  (cytosol)
   KEGG R01132; MetaNetX MNXR100752

9. Deoxyinosine:orthophosphate ribosyltransferase (rxn01985_c0), EC 2.4.2.1
   Phosphate + Deoxyinosine ⇌ HYXN + deoxyribose-1-phosphate  (cytosol)
   Genes: NODE_1_858311_858991
   KEGG R02748; MetaNetX MNXR103348

10. deoxyuridine:orthophosphate 2-deoxy-D-ribosyltransferase (rxn01799_c0), EC 2.4.2.1
   Phosphate + Deoxyuridine ⇌ Uracil + deoxyribose-1-phosphate  (cytosol)
   Genes: NODE_1_858311_858991
   KEGG R02484; MetaNetX MNXR97818

11. purine-nucleoside:phosphate ribosyltransferase (rxn01684_c0), EC 2.4.2.1
   Phosphate + Nebularine ⇌ Ribose 1-phosphate + Purine  (cytosol)
   Genes: NODE_1_858311_858991
   KEGG R08368; MetaNetX MNXR103350

12. N-Ribosylnicotinamide:orthophosphate ribosyltransferase (rxn01646_c0), EC 2.4.2.1
   Phosphate + N-Ribosylnicotinamide → H+ + Ribose 1-phosphate + Nicotinamide  (cytosol)
   Genes: NODE_1_858311_858991
   KEGG R02294; MetaNetX MNXR103048

13. Nicotinate D-ribonucleoside:orthophosphate ribosyltransferase (rxn01647_c0), EC 2.4.2.1
   Phosphate + Nicotinate D-ribonucleoside → H+ + Ribose 1-phosphate + Niacin  (cytosol)
   Genes: NODE_1_858311_858991
   KEGG R02295; MetaNetX MNXR102011

14. Xanthosine:orthophosphate ribosyltransferase (rxn01649_c0), EC 2.4.2.1
   Phosphate + Xanthosine → Ribose 1-phosphate + XAN  (cytosol)
   Genes: NODE_1_858311_858991
   KEGG R02297; MetaNetX MNXR103349

15. XMP:pyrophosphate phosphoribosyltransferase (rxn01544_c0), EC 2.4.2.22
   PRPP + XAN → H+ + PPi + XMP  (cytosol)
   Genes: NODE_1_1359173_1358610
   KEGG R02142; MetaNetX MNXR105243

16. 6-thioinosine 5'-monophosphate:diphosphate phospho-D-ribosyltransferase (rxn11765_c0), EC 2.4.2.8
   PRPP + Mercaptopurine ⇌ PPi + 6-Thioinosine 5'-monophosphate  (cytosol)
   KEGG R08237; MetaNetX MNXR95099

17. 6-methylthiopurine 5'-monophosphate ribonucleotide:diphosphate phospho-D-ribosyltransferase (rxn11766_c0), EC 2.4.2.8
   PRPP + 6-Methylmercaptopurine → PPi + 6-Methylthioinosine-5'-monophosphate  (cytosol)
   KEGG R08238; MetaNetX MNXR111796

18. 6-thioguanosine monophosphate:diphosphate phospho-D-ribosyltransferase (rxn11773_c0), EC 2.4.2.8
   PRPP + Thioguanine ⇌ PPi + 6-Thioguanosine monophosphate  (cytosol)
   KEGG R08245; MetaNetX MNXR104799

Genes: NODE_1_858311_858991, NODE_1_1359173_1358610